One subsystem of AGORA2 Staphylococcus aureus M0171, a genome-scale metabolic model of Staphylococcus aureus M0171, version 2.01: 9 reactions and 6 genes.

1. 6-phospho-beta-galactosidase, EC 3.2.1.85
   H2O + Lactose 6-phosphate <=> 6-Phospho-D-galactose + D-glucose  (cytosol)

2. 6-phospho-beta-galactosidase, EC 3.2.1.85
   H2O + Lactose 6-phosphate <=> 6-Phospho-D-galactose + beta D-glucose  (cytosol)
   Genes: B953_RS04450

3. galactose-6-phosphate isomerase, EC 5.3.1.26
   6-Phospho-D-galactose <=> D-Tagatose 6-phosphate  (cytosol)

4. Galactitol-1-phosphate dehydrogenase, EC 1.1.1.251
   Galactitol 1-phosphate + NAD+ <=> H+ + NADH + D-Tagatose 6-phosphate  (cytosol)
   Genes: B953_RS08150

5. Galactokinase, EC 2.7.1.6
   ATP + D-Galactose => ADP + D-galactopyranose 1-phosphate + H+  (cytosol)

6. UDPglucose-Hexose-1-Phosphate Uridylyltransferase, EC 2.7.7.12
   D-galactopyranose 1-phosphate + UDPglucose <=> D-Glucose 1-phosphate + UDP-D-galactose(2-)  (cytosol)

7. UTP-Glucose-1-Phosphate Uridylyltransferase, EC 2.7.7.9
   D-Glucose 1-phosphate + H+ + UTP <=> Diphosphate + UDPglucose  (cytosol)
   Genes: B953_RS05945

8. UDPglucose 4-Epimerase, EC 5.1.3.2
   UDPglucose <=> UDP-D-galactose(2-)  (cytosol)
   Genes: B953_RS07555 or B953_RS07730

9. Tagatose-bisphosphate aldolase, EC 4.1.2.40
   D-Tagatose 1,6-biphosphate <=> Dihydroxyacetone phosphate + Glyceraldehyde 3-phosphate  (cytosol)
   Genes: B953_RS04465

Genes: B953_RS04450, B953_RS05945, B953_RS08150, B953_RS04465, B953_RS07555, B953_RS07730

Subsystem: Galactose metabolism